phaeogem Ectocarpus sp3 FEMALE: plasmalogen biosynthesis I (aerobic)
Organism: Ectocarpus
11 reactions and 31 genes.

- a long-chain fatty acyl-CoA + glycerone phosphate -> a 1-long-chain acyl-glycerone 3-phosphate + coenzyme A in the cytosol. acyl-CoA:glycerone-phosphate O-acyltransferase, encoded by (Ecto_sp3_F_contig997_17982_1) or (Ecto_sp3_F_contig8402_16590_1).
- a 1-long-chain acyl-glycerone 3-phosphate + a long-chain fatty alcohol -> a 1-alkyl-glycerone 3-phosphate + a long-chain fatty acid + H+ in the cytosol. 1-acyl-glycerone-3-phosphate:long-chain-alcohol O-3-phospho-2-oxopropanyltransferase, encoded by (Ecto_sp3_F_contig1348_2619_1) or (Ecto_sp3_F_contig2149_6458_1) or (Ecto_sp3_F_contig1348_2617_1) or (Ecto_sp3_F_contig1348_2619_1 and Ecto_sp3_F_contig2149_6458_1 and Ecto_sp3_F_contig1348_2617_1 and Ecto_sp3_F_contig1348_2618_1) or (Ecto_sp3_F_contig2149_6458_1 and Ecto_sp3_F_contig1348_2617_1 and Ecto_sp3_F_contig1348_2618_1).
- a 1-alkyl-glycerone 3-phosphate + NADPH + H+ -> a 1-alkyl-sn-glycerol 3-phosphate + NADP+ in the cytosol. acyl/alkyl-DHAP reductase, encoded by Ecto_sp3_F_contig5002_12495_1.
- choline + ATP -> H+ + phosphocholine + ADP in the cytosol. ATP:choline phosphotransferase, encoded by (Ecto_sp3_F_contig724_15366_1) or (Ecto_sp3_F_contig17466_4825_1) or (Ecto_sp3_F_contig3666_10203_1) or (Ecto_sp3_F_contig27709_8284_1 and Ecto_sp3_F_contig12967_2296_1).
- CTP + phosphocholine + H+ -> CDP-choline + diphosphate in the cytosol. CTP:choline-phosphate cytidylyltransferase, encoded by (Ecto_sp3_F_contig49_12324_1) or (Ecto_sp3_F_contig9231_17376_1).
- a 2-acyl-1-alkyl-sn-glycerol + CDP-choline -> a plasmanylcholine + CMP + H+ in the cytosol. diacylglycerol cholinephosphotransferase, encoded by (Ecto_sp3_F_contig2544_7660_1) or (Ecto_sp3_F_contig9864_17905_1) or (Ecto_sp3_F_contig14985_3516_1) or (Ecto_sp3_F_contig2911_8629_1) or (Ecto_sp3_F_contig9864_17905_1 and Ecto_sp3_F_contig2544_7660_1).
- ethanolamine + ATP -> H+ + O-phosphoethanolamine + ADP in the cytosol. ATP:ethanolamine O-phosphotransferase, encoded by (Ecto_sp3_F_contig3666_10203_1) or (Ecto_sp3_F_contig17466_4825_1) or (Ecto_sp3_F_contig724_15366_1) or (Ecto_sp3_F_contig27709_8284_1 and Ecto_sp3_F_contig12967_2296_1).
- H+ + O-phosphoethanolamine + CTP -> CDP-ethanolamine + diphosphate in the cytosol. CTP:ethanolamine-phosphate cytidylyltransferase, encoded by (Ecto_sp3_F_contig14048_2984_1 and Ecto_sp3_F_contig35138_9922_1 and Ecto_sp3_F_contig45914_11781_1) or (Ecto_sp3_F_contig14048_2984_1) or (Ecto_sp3_F_contig35138_9922_1) or (Ecto_sp3_F_contig45914_11781_1).
- a 2-acyl-1-alkyl-sn-glycerol + CDP-ethanolamine -> CMP + H+ + a plasmanylethanolamine in the cytosol. RXN-17731, encoded by (Ecto_sp3_F_contig2911_8629_1 and Ecto_sp3_F_contig14985_3516_1) or (Ecto_sp3_F_contig14985_3516_1) or (Ecto_sp3_F_contig2911_8629_1) or (Ecto_sp3_F_contig15312_3710_1).
- a 2-acyl-1-alkyl-sn-glycerol 3-phosphate + H2O -> a 2-acyl-1-alkyl-sn-glycerol + phosphate in the cytosol. RXN-17730, encoded by (Ecto_sp3_F_contig16856_4547_1) or (Ecto_sp3_F_contig5771_13654_1) or (Ecto_sp3_F_contig17411_4803_1) or (Ecto_sp3_F_contig15307_3705_1 and Ecto_sp3_F_contig6879_14962_1) or (Ecto_sp3_F_contig6718_14794_1) or (Ecto_sp3_F_contig18191_5171_1).
- a plasmenylethanolamine + H2O -> a 2-acyl-1-Z-alk-1-enyl-sn-glycerol + O-phosphoethanolamine + H+ in the cytosol. RXN-17734, encoded by (Ecto_sp3_F_contig33760_9644_1) or (Ecto_sp3_F_contig9027_17203_1).

Genes: Ecto_sp3_F_contig997_17982_1, Ecto_sp3_F_contig8402_16590_1, Ecto_sp3_F_contig14048_2984_1, Ecto_sp3_F_contig35138_9922_1, Ecto_sp3_F_contig45914_11781_1, Ecto_sp3_F_contig49_12324_1, Ecto_sp3_F_contig9231_17376_1, Ecto_sp3_F_contig1348_2619_1, Ecto_sp3_F_contig2149_6458_1, Ecto_sp3_F_contig1348_2617_1, Ecto_sp3_F_contig1348_2618_1, Ecto_sp3_F_contig724_15366_1, Ecto_sp3_F_contig17466_4825_1, Ecto_sp3_F_contig3666_10203_1, Ecto_sp3_F_contig27709_8284_1, Ecto_sp3_F_contig12967_2296_1, Ecto_sp3_F_contig5002_12495_1, Ecto_sp3_F_contig16856_4547_1, Ecto_sp3_F_contig5771_13654_1, Ecto_sp3_F_contig17411_4803_1, Ecto_sp3_F_contig15307_3705_1, Ecto_sp3_F_contig6879_14962_1, Ecto_sp3_F_contig6718_14794_1, Ecto_sp3_F_contig18191_5171_1, Ecto_sp3_F_contig2911_8629_1, Ecto_sp3_F_contig14985_3516_1, Ecto_sp3_F_contig15312_3710_1, Ecto_sp3_F_contig2544_7660_1, Ecto_sp3_F_contig9864_17905_1, Ecto_sp3_F_contig33760_9644_1, Ecto_sp3_F_contig9027_17203_1